One subsystem of Path2Models BMID000000141360, a genome-scale metabolic model of Flavobacterium columnare (strain ATCC 49512 / CIP 103533 / TG 44/87): 1 reaction and 1 gene.
The model assigns no subsystems; reactions are grouped by the KEGG pathway of their KEGG reaction, so a group may be only a fragment of its pathway. Arrows are two-way because the pipeline did not curate directions.

1. Penicillin amidohydrolase, EC 3.5.1.11
   H2O + penicillin ⇌ 6-aminopenicillanic acid zwitterion + fatty acid anion  (intracellular)
   Genes: FCOL_03445

Subsystem: Penicillin and cephalosporin biosynthesis